ModelinRefCondition_adocbl_c (bgoli/cbmpy-dev): Exchange and demand reactions
Organism: an organism or community that the file does not name
61 reactions.

Boundary reactions, cytosol, both ways: DNA; Cyanophycin (multi-Larginyl-poli [L--aspartic acid]) polimer (n); Growing PHB granule; N1-(alpha-D-ribosyl)-5,6-dimethylbenzimidazole.
Boundary reactions, extracellular space, both ways: Phosphate; Fe3+; potassium; Sulfate; H2O; Cu2+; Fe2+; magnesium; Bicarbonate; O2; Sodium; Mn2+; Molybdate; Nitrate; nickel; Calcium; Co2+; H+; Zinc.
Boundary reactions, extracellular space, leaves the system: L-Alanine; L-Glutamate; L-Lysine; Glycine; Ammonium; L-Malate; Succinate; Spermidine; L-Histidine; Cyanate; H2; Pyruvate; L-Leucine; Acetate; Citrate; L-Serine; L-Glutamine; butane-2,3-diol; Putrescine; L-Arginine; D-Glucose; Fumarate; L-Proline; Ethanol; Urea; D-Fructose; CO2; Carbon monoxide; Sucrose; 2-Oxoglutarate; 2-(beta-D-Glucosyl)-sn-glycerol.
Boundary reactions, cytosol, leaves the system: Adenosylcobalamin; Glycogen; 5-Methylthio-5-deoxy-D-ribulose 1-phosphate; PHB granule; DNA 5-methylcytosine; Cyanophycin (multi-Larginyl-poli [L--aspartic acid]) polimer (n+2).
Boundary reactions, extracellular space, enters the system: Photon.